One subsystem of AGORA2 Escherichia coli B171, a genome-scale metabolic model of Escherichia coli B171, version 2.01: 14 reactions and 17 genes.

1. Erythrose 4-phosphate dehydrogenase, EC 1.2.1.72
   D-Erythrose 4-phosphate + H2O + NAD+ <=> 4-Phospho-D-erythronate + 2 H+ + NADH  (cytosol)
   Genes: ECB171_RS16150 or (WP_000218480.1 or ECB171_RS03765)
   MetaNetX MNXR1822

2. Erythronate 4-phosphate (4per) dehydrogenase, EC 1.1.1.290
   4-Phospho-D-erythronate + NAD+ <=> H+ + NADH + 2-Oxo-3-hydroxy-4-phosphobutanoate  (cytosol)
   Genes: ECB171_RS21070
   MetaNetX MNXR4160

3. O-Phospho-4-hydroxy-L-threonine:2-oxoglutarate aminotransferase, EC 2.6.1.52
   L-glutamate + 2-Oxo-3-hydroxy-4-phosphobutanoate <=> 2-Oxoglutarate + O-Phospho-4-hydroxy-L-threonine  (cytosol)
   Genes: ECB171_RS15075
   MetaNetX MNXR32039

4. 4-Hydroxy-L-threonine synthase, EC 4.2.3.1
   H2O + O-Phospho-4-hydroxy-L-threonine => 4-Hydroxy-L-threonine + phosphate  (cytosol)
   Genes: ECB171_RS19555 or WP_000781067.1
   MetaNetX MNXR239

5. NAD-dependent threonine 4-phosphate dehydrogenase, EC 1.1.1.262
   NAD+ + O-Phospho-4-hydroxy-L-threonine <=> 2-Amino-3-oxo-4-phosphonooxybutyrate + H+ + NADH  (cytosol)
   Genes: (ECB171_RS23655 or WP_000241259.1 or ECB171_RS30285) or (ECB171_RS30285 or WP_000241259.1 or ECB171_RS23655)
   MetaNetX MNXR85368

6. 4-hydroxythreonine-4-phosphate dehydrogenase, EC 1.1.1.262
   2-Amino-3-oxo-4-phosphonooxybutyrate + H+ => 3-Amino-2-oxopropyl phosphate + CO2  (cytosol)
   Genes: ECB171_RS23655 or WP_000241259.1 or ECB171_RS30285
   MetaNetX MNXR85587

7. pyridoxine 5-phosphate synthase, EC 2.6.99.2
   3-Amino-2-oxopropyl phosphate + 1-deoxy-D-xylulose 5-phosphate => 2 H2O + H+ + Pyridoxine 5-phosphate + phosphate  (cytosol)
   Genes: ECB171_RS20040 or WP_001297412.1
   MetaNetX MNXR8716

8. Pyridoxine 5-Phosphate Oxidase, EC 1.4.3.5
   O2 + Pyridoxine 5-phosphate => Hydrogen peroxide + Pyridoxal 5-phosphate  (cytosol)
   Genes: ECB171_RS02585
   MetaNetX MNXR4138

9. pyridoxine 5-phosphate oxidase (anaerboic, EC 1.4.3.5
   NAD+ + Pyridoxine 5-phosphate => H+ + NADH + Pyridoxal 5-phosphate  (cytosol)

10. 4-(phosphonooxy)threonine:NAD oxidoreductase
   NAD+ + O-Phospho-4-hydroxy-L-threonine <=> 3-Amino-2-oxopropyl phosphate + CO2 + NADH  (cytosol)
   Genes: WP_000241259.1 or ECB171_RS23655 or ECB171_RS30285

11. Pyridoxamine Kinase, EC 2.7.1.35
   ATP + Pyridoxamine => ADP + H+ + Pyridoxamine 5-phosphate  (cytosol)
   Genes: (ECB171_RS02575 or ECB171_RS08935) or (ECB171_RS19550 or WP_000241660.1)
   Rhea 25107; KEGG R02493; MetaNetX MNXR103357

12. Pyridoxamine 5-Phosphate Oxidase, EC 1.4.3.5
   H2O + O2 + Pyridoxamine 5-phosphate => Hydrogen peroxide + Ammonium + Pyridoxal 5-phosphate  (cytosol)
   Genes: ECB171_RS02585
   MetaNetX MNXR84084

13. Pyridoxal Kinase, EC 2.7.1.35
   ATP + Pyridoxal => ADP + H+ + Pyridoxal 5-phosphate  (cytosol)
   Genes: (ECB171_RS08935 or ECB171_RS02575) or (WP_000241660.1 or ECB171_RS19550)
   Rhea 10227; KEGG R00174; MetaNetX MNXR103361

14. Pyridoxine Kinase, EC 2.7.1.35
   ATP + Pyridoxine => ADP + H+ + Pyridoxine 5-phosphate  (cytosol)
   Genes: (ECB171_RS02575 or ECB171_RS08935) or (WP_000241660.1 or ECB171_RS19550)
   Rhea 25111; KEGG R01909; MetaNetX MNXR103362

Subsystem: Vitamin B6 metabolism